Streptomycin biosynthesis - Shewanella baltica OS185
KEGG pathway sbm00521
Organism: Shewanella baltica OS185 (Prokaryotes > Bacteria > other Gammaproteobacteria > Shewanella)
Derived from the reference map by orthology, which does not show that the pathway is active here.
Class: Metabolism > Biosynthesis of other secondary metabolites

## dTDP-L-Rha biosynthesis, Glc-1P => dTDP-L-Rha (module M00793, complete in this genome)
1. D-Glucose 1-phosphate => dTDP-glucose. dTTP + D-Glucose 1-phosphate <=> Diphosphate + dTDP-glucose (R02328, EC 2.7.7.24). Catalysed by glucose-1-phosphate thymidylyltransferase: Shew185_2899.
2. dTDP-glucose => dTDP-4-oxo-6-deoxy-D-glucose. dTDP-glucose <=> dTDP-4-oxo-6-deoxy-D-glucose + H2O (R06513, EC 4.2.1.46). Catalysed by dTDP-glucose 4,6-dehydratase: Shew185_2900.
3. dTDP-4-oxo-6-deoxy-D-glucose <=> dTDP-4-dehydro-beta-L-rhamnose (R06514, EC 5.1.3.13). Catalysed by dTDP-4-dehydrorhamnose 3,5-epimerase: Shew185_2882, Shew185_2898.
4. dTDP-4-dehydro-beta-L-rhamnose => dTDP-L-rhamnose. dTDP-L-rhamnose + NADP+ <=> dTDP-4-dehydro-beta-L-rhamnose + NADPH + H+ (R02777, EC 1.1.1.133). Catalysed by dTDP-4-dehydrorhamnose reductase: Shew185_1468.

## Further reactions
* D-Glucose 1-phosphate <=> D-Glucose 6-phosphate (R08639, EC 5.4.2.2). Catalysed by phosphoglucomutase: Shew185_2146.
* 1D-myo-Inositol 3-phosphate => myo-Inositol. 1D-myo-Inositol 3-phosphate + H2O <=> myo-Inositol + Orthophosphate (R01187, EC 3.1.3.25). Catalysed by myo-inositol-1(or 4)-monophosphatase: Shew185_2390.
* D-Glucose => D-Glucose 6-phosphate. ATP + D-Glucose <=> ADP + D-Glucose 6-phosphate (R00299, EC 2.7.1.2). Catalysed by glucokinase: Shew185_1397.

## Modules complete in this genome
* dTDP-L-Rha biosynthesis, Glc-1P => dTDP-L-Rha (M00793)
